blankName (saracardoso/Metabolic_Models): Carnitine shuttle (cytosolic)
Organism: Homo sapiens
56 reactions and 3 genes.

1. MAR02591, EC 2.3.1.21
   CoA + O-acetylcarnitine => acetyl-CoA + L-carnitine  (cytosol)
   Genes: CPT1A or CPT1C or CPT1B
   Evidence: PMID 14598172, 2351134, 6361812, 8132483 Closed in the default model.

2. MAR00159, EC 2.3.1.21
   butyryl-CoA + L-carnitine <=> CoA + O-butanoylcarnitine  (cytosol)
   Genes: CPT1A or CPT1C or CPT1B
   Evidence: PMID 12133002, 4475632, 5810070

3. MAR02599, EC 2.3.1.21
   CoA + malonyl-carnitin <=> L-carnitine + malonyl-CoA  (cytosol)
   Genes: CPT1A or CPT1C or CPT1B
   Evidence: PMID 1735445, 1988962, 2355017, 6361812, 7892212

4. MAR02605, EC 2.3.1.21
   CoA + tridecanoylcarnitine <=> L-carnitine + tridecanoyl-CoA  (cytosol)
   Genes: CPT1A or CPT1C or CPT1B

5. MAR02608, EC 2.3.1.21
   CoA + tetradecanoylcarnitine <=> L-carnitine + myristoyl-CoA  (cytosol)
   Genes: CPT1A or CPT1C or CPT1B

6. MAR02611, EC 2.3.1.21
   (9E)-tetradecenoyl-CoA + L-carnitine => CoA + tetradecenoylcarnitine(5)  (cytosol)
   Genes: CPT1A or CPT1C or CPT1B Closed in the default model.

7. MAR02614, EC 2.3.1.21
   (7Z)-tetradecenoyl-CoA + L-carnitine <=> CoA + tetradecenoylcarnitine(7)  (cytosol)
   Genes: CPT1A or CPT1C or CPT1B

8. MAR02620, EC 2.3.1.21
   5-tetradecenoyl-CoA + L-carnitine => CoA + tetradecenoylcarnitine(9)  (cytosol)
   Genes: CPT1A or CPT1C or CPT1B Closed in the default model.

9. MAR02623, EC 2.3.1.21
   CoA + pentadecanoylcarnitine <=> L-carnitine + pentadecanoyl-CoA  (cytosol)
   Genes: CPT1A or CPT1C or CPT1B

10. MAR02633, EC 2.3.1.21
   7-hexadecenoyl-CoA + L-carnitine <=> CoA + hexadecenoylcarnitine(9)  (cytosol)
   Genes: CPT1A or CPT1C or CPT1B

11. MAR02642, EC 2.3.1.21
   CoA + heptadecanoylcarnitine <=> heptadecanoyl-CoA + L-carnitine  (cytosol)
   Genes: CPT1A or CPT1C or CPT1B

12. MAR02648, EC 2.3.1.21
   (10Z)-heptadecenoyl-CoA + L-carnitine <=> CoA + heptadecenoylcarnitine(7)  (cytosol)
   Genes: CPT1A or CPT1C or CPT1B

13. MAR02651, EC 2.3.1.21
   9-heptadecenoyl-CoA + L-carnitine <=> CoA + heptadecenoylcarnitine(8)  (cytosol)
   Genes: CPT1A or CPT1C or CPT1B

14. MAR02654, EC 2.3.1.21
   CoA + stearoylcarnitine <=> L-carnitine + stearoyl-CoA  (cytosol)
   Genes: CPT1A or CPT1C or CPT1B

15. MAR02657, EC 2.3.1.21
   (13Z)-octadecenoyl-CoA + L-carnitine => CoA + octadecenoylcarnitine(5)  (cytosol)
   Genes: CPT1A or CPT1C or CPT1B Closed in the default model.

16. MAR02660, EC 2.3.1.21
   CoA + octadecenoylcarnitine(7) <=> cis-vaccenoyl-CoA + L-carnitine  (cytosol)
   Genes: CPT1A or CPT1C or CPT1B

17. MAR02666, EC 2.3.1.21
   (9E)-octadecenoyl-CoA + L-carnitine => (9E)-octadecenoylcarnitine + CoA  (cytosol)
   Genes: CPT1A or CPT1C or CPT1B Closed in the default model.

18. MAR02669, EC 2.3.1.21
   (7Z)-octadecenoyl-CoA + L-carnitine <=> CoA + octadecenoylcarnitine(11)  (cytosol)
   Genes: CPT1A or CPT1C or CPT1B

19. MAR02672, EC 2.3.1.21
   (6Z,9Z)-octadecadienoyl-CoA + L-carnitine <=> (6Z,9Z)-octadecadienoylcarnitine + CoA  (cytosol)
   Genes: CPT1A or CPT1C or CPT1B

20. MAR02675, EC 2.3.1.21
   CoA + nonadecanoylcarnitine <=> L-carnitine + nonadecanoyl-CoA  (cytosol)
   Genes: CPT1A or CPT1C or CPT1B

21. MAR02678, EC 2.3.1.21
   CoA + eicosanoylcarnitine <=> eicosanoyl-CoA + L-carnitine  (cytosol)
   Genes: CPT1A or CPT1C or CPT1B

22. MAR02681, EC 2.3.1.21
   (13Z)-eicosenoyl-CoA + L-carnitine <=> CoA + eicosenoylcarnitine(7)  (cytosol)
   Genes: CPT1A or CPT1C or CPT1B

23. MAR02684, EC 2.3.1.21
   (11Z)-eicosenoyl-CoA + L-carnitine <=> CoA + eicosenoylcarnitine(9)  (cytosol)
   Genes: CPT1A or CPT1C or CPT1B

24. MAR02687, EC 2.3.1.21
   9-eicosenoyl-CoA + L-carnitine <=> CoA + eicosenoylcarnitine(11)  (cytosol)
   Genes: CPT1A or CPT1C or CPT1B

25. MAR02690, EC 2.3.1.21
   (8Z,11Z)-eicosadienoyl-CoA + L-carnitine <=> (8Z,11Z)-eicosadienoylcarnitine + CoA  (cytosol)
   Genes: CPT1A or CPT1C or CPT1B

26. MAR02693, EC 2.3.1.21
   (5Z,8Z,11Z)-eicosatrienoyl-CoA + L-carnitine <=> (5Z,8Z,11Z)-eicosatrienoylcarnitine + CoA  (cytosol)
   Genes: CPT1A or CPT1C or CPT1B

27. MAR02699, EC 2.3.1.21
   CoA + heneicosanoylcarnitine <=> heneicosanoyl-CoA + L-carnitine  (cytosol)
   Genes: CPT1A or CPT1C or CPT1B

28. MAR02702, EC 2.3.1.21
   CoA + docosanoylcarnitine <=> docosanoyl-CoA + L-carnitine  (cytosol)
   Genes: CPT1A or CPT1C or CPT1B

29. MAR02705, EC 2.3.1.21
   (13Z)-docosenoyl-CoA + L-carnitine <=> CoA + docosenoylcarnitine  (cytosol)
   Genes: CPT1A or CPT1C or CPT1B

30. MAR02708, EC 2.3.1.21
   (11Z)-docosenoyl-CoA + L-carnitine <=> CoA + docosenoylcarnitine(11)  (cytosol)
   Genes: CPT1A or CPT1C or CPT1B

31. MAR02714, EC 2.3.1.21
   (6Z,9Z,12Z,15Z)-octadecatetraenoyl-CoA + L-carnitine => (6Z,9Z,12Z,15Z)-octadecatetraenoylcarnitine + CoA  (cytosol)
   Genes: CPT1A or CPT1C or CPT1B Closed in the default model.

32. MAR02717, EC 2.3.1.21
   (8Z,11Z,14Z,17Z)-eicosatetraenoyl-CoA + L-carnitine <=> (8Z,11Z,14Z,17Z)-eicosatetraenoylcarnitine + CoA  (cytosol)
   Genes: CPT1A or CPT1C or CPT1B

33. MAR02720, EC 2.3.1.21
   (5Z,8Z,11Z,14Z,17Z)-eicosapentaenoyl-CoA + L-carnitine => (5Z,8Z,11Z,14Z,17Z)-eicosapentaenoylcarnitine + CoA  (cytosol)
   Genes: CPT1A or CPT1C or CPT1B Closed in the default model.

34. MAR02726, EC 2.3.1.21
   (7Z,10Z,13Z,16Z,19Z)-docosapentaenoyl-CoA + L-carnitine <=> (7Z,10Z,13Z,16Z,19Z)-docosapentaenoylcarnitine + CoA  (cytosol)
   Genes: CPT1A or CPT1C or CPT1B

35. MAR02730, EC 2.3.1.21
   (4Z,7Z,10Z,13Z,16Z,19Z)-docosahexaenoyl-CoA + L-carnitine <=> CoA + docosahexaenoylcarnitine  (cytosol)
   Genes: CPT1A or CPT1C or CPT1B

36. MAR02733, EC 2.3.1.21
   (11Z,14Z,17Z)-eicosatrienoyl-CoA + L-carnitine <=> (11Z,14Z,17Z)-eicosatrienoylcarnitine + CoA  (cytosol)
   Genes: CPT1A or CPT1C or CPT1B

37. MAR02736, EC 2.3.1.21
   13,16,19-docosatrienoyl-CoA + L-carnitine <=> 13,16,19-docosatrienoylcarnitine + CoA  (cytosol)
   Genes: CPT1A or CPT1C or CPT1B

38. MAR02739, EC 2.3.1.21
   10,13,16,19-docosatetraenoyl-CoA + L-carnitine <=> 10,13,16,19-docosatetraenoylcarnitine + CoA  (cytosol)
   Genes: CPT1A or CPT1C or CPT1B

39. MAR02755, EC 2.3.1.21
   arachidonyl-carnitine + CoA <=> arachidonyl-CoA + L-carnitine  (cytosol)
   Genes: CPT1A or CPT1C or CPT1B
   Evidence: PMID 1735445, 1988962, 2355017, 6361812, 7892212

40. MAR02759, EC 2.3.1.21
   (7Z,10Z,13Z,16Z)-docosatetraenoyl-CoA + L-carnitine <=> CoA + ocosatetraenoylcarnitine  (cytosol)
   Genes: CPT1A or CPT1C or CPT1B

41. MAR02762, EC 2.3.1.21
   (4Z,7Z,10Z,13Z,16Z)-docosapentaenoyl-CoA + L-carnitine <=> (4Z,7Z,10Z,13Z,16Z)-docosapentaenoylcarnitine + CoA  (cytosol)
   Genes: CPT1A or CPT1C or CPT1B

42. MAR02768, EC 2.3.1.21
   (11Z,14Z)-eicosadienoyl-CoA + L-carnitine <=> CoA + eicosadienoylcarnitine  (cytosol)
   Genes: CPT1A or CPT1C or CPT1B

43. MAR02771, EC 2.3.1.21
   (13Z,16Z)-docosadienoyl-CoA + L-carnitine <=> (13Z,16Z)-docosadienoylcarnitine + CoA + H+  (cytosol)
   Genes: CPT1A or CPT1C or CPT1B

44. MAR02774, EC 2.3.1.21
   10,13,16-docosatrienoyl-CoA + L-carnitine => 10,13,16-docosatrienoylcarnitine + CoA  (cytosol)
   Genes: CPT1A or CPT1C or CPT1B Closed in the default model.

45. MAR02877, EC 2.3.1.21
   12,15,18,21-tetracosatetraenoyl-CoA + L-carnitine <=> 12,15,18,21-tetracosatetraenoylcarnitine + CoA  (cytosol)
   Genes: CPT1A or CPT1C or CPT1B

46. MAR03521
   4(R),8-dimethyl-nonanoyl-CoA + L-carnitine <=> 4,8-dimethylnonanoylcarnitine + CoA  (cytosol)

47. MAR02594, EC 2.3.1.21
   CoA + O-propanoylcarnitine => L-carnitine + propanoyl-CoA  (cytosol)
   Genes: CPT1A or CPT1C or CPT1B
   Evidence: PMID 12133002, 4475632, 5810070 Closed in the default model.

48. MAR02602, EC 2.3.1.21
   CoA + dodecanoylcarnitine => lauroyl-CoA + L-carnitine  (cytosol)
   Genes: CPT1A or CPT1C or CPT1B Closed in the default model.

49. MAR02626, EC 2.3.1.21
   CoA + L-palmitoylcarnitine => L-carnitine + palmitoyl-CoA  (cytosol)
   Genes: CPT1A or CPT1C or CPT1B
   Evidence: PMID 1735445, 1988962, 2355017, 6361812, 7892212, 14517221, 9691089, 11790793, 14711372, 11356169, 9344464 Closed in the default model.

50. MAR02636, EC 2.3.1.21
   CoA + palmitoleoyl-carnitine => L-carnitine + palmitoleoyl-CoA  (cytosol)
   Genes: CPT1A or CPT1C or CPT1B
   Evidence: PMID 1735445, 1988962, 2355017, 6361812, 7892212 Closed in the default model.

51. MAR02663, EC 2.3.1.21
   CoA + L-oleoylcarnitine => L-carnitine + oleoyl-CoA  (cytosol)
   Genes: CPT1A or CPT1C or CPT1B
   Evidence: PMID 1735445, 1988962, 2355017, 6361812, 7892212 Closed in the default model.

52. MAR02711, EC 2.3.1.21
   CoA + octadecatrienoylcarnitine => L-carnitine + linolenoyl-CoA  (cytosol)
   Genes: CPT1A or CPT1C or CPT1B Closed in the default model.

53. MAR02742, EC 2.3.1.21
   CoA + linoleic-carnitine => L-carnitine + linoleoyl-CoA  (cytosol)
   Genes: CPT1A or CPT1C or CPT1B
   Evidence: PMID 1735445, 1988962, 2355017, 6361812, 7892212 Closed in the default model.

54. MAR02746, EC 2.3.1.21
   CoA + gamma-linolenoylcarnitine => gamma-linolenoyl-CoA + L-carnitine  (cytosol)
   Genes: CPT1A or CPT1C or CPT1B Closed in the default model.

55. MAR02752, EC 2.3.1.21
   CoA + eicosatrienoylcarnitine => dihomo-gamma-linolenoyl-CoA + L-carnitine  (cytosol)
   Genes: CPT1A or CPT1C or CPT1B Closed in the default model.

56. MAR03032, EC 2.3.1.21
   CoA + L-octanoylcarnitine => L-carnitine + octanoyl-CoA  (cytosol)
   Genes: CPT1A or CPT1C or CPT1B
   Evidence: PMID 1735445, 1988962, 2355017, 6361812, 7892212 Closed in the default model.